A KEGG organism pathway
Organism: Cryptococcus deneoformans B-3501A (Eukaryotes > Fungi > Basidiomycetes > Tremellomycetes)
The steps and any description are KEGG's general ones. This genome's genes are matched to them by orthology.

[Reaction sequence 1]
1. Phosphatidylethanolamine => Phosphatidyl-N-methylethanolamine. S-Adenosyl-L-methionine + Phosphatidylethanolamine <=> S-Adenosyl-L-homocysteine + Phosphatidyl-N-methylethanolamine (R02056, EC 2.1.1.17). Catalysed by phosphatidylethanolamine/phosphatidyl-N-methylethanolamine N-methyltransferase: CNBD0210; phosphatidylethanolamine N-methyltransferase: CNBG0440.
2. Phosphatidyl-N-methylethanolamine => Phosphatidyl-N-dimethylethanolamine. S-Adenosyl-L-methionine + Phosphatidyl-N-methylethanolamine <=> S-Adenosyl-L-homocysteine + Phosphatidyl-N-dimethylethanolamine (R03424, EC 2.1.1.71). Catalysed by phosphatidylethanolamine/phosphatidyl-N-methylethanolamine N-methyltransferase: CNBD0210.
3. Phosphatidyl-N-dimethylethanolamine => Phosphatidylcholine. S-Adenosyl-L-methionine + Phosphatidyl-N-dimethylethanolamine <=> S-Adenosyl-L-homocysteine + Phosphatidylcholine (R01320, EC 2.1.1.71). Catalysed by phosphatidylethanolamine/phosphatidyl-N-methylethanolamine N-methyltransferase: CNBD0210.

[Reaction sequence 2]
1. Phosphatidate => CDP-diacylglycerol. CTP + Phosphatidate <=> Diphosphate + CDP-diacylglycerol (R01799, EC 2.7.7.41). Catalysed by phosphatidate cytidylyltransferase: CNBD5310.
2. CDP-diacylglycerol => Phosphatidylserine. CDP-diacylglycerol + L-Serine <=> CMP + Phosphatidylserine (R01800, EC 2.7.8.8). Catalysed by CDP-diacylglycerol---serine O-phosphatidyltransferase: CNBC0080.
3. Phosphatidylserine => Phosphatidylethanolamine. Phosphatidylserine <=> Phosphatidylethanolamine + CO2 (R02055, EC 4.1.1.65). Catalysed by phosphatidylserine decarboxylase: CNBD1420, CNBA7950, CNBG2290, CNBJ1280.

[Reaction sequence 3 (genes listed for only part of it)]
1. Choline => Choline phosphate. ATP + Choline <=> ADP + Choline phosphate (R01021, EC 2.7.1.32). Catalysed by choline kinase: CNBH1310.
2. Choline phosphate => CDP-choline. CTP + Choline phosphate <=> Diphosphate + CDP-choline (R01890, EC 2.7.7.15). Catalysed by choline-phosphate cytidylyltransferase: CNBA3920.
3. CDP-choline => Phosphatidylcholine. Reaction R01321. No gene is listed for this step.

[Further reactions]
* CDP-ethanolamine => Phosphatidylethanolamine. CDP-ethanolamine + 1,2-Diacyl-sn-glycerol <=> CMP + Phosphatidylethanolamine (R02057, EC 2.7.8.1). Catalysed by ethanolaminephosphotransferase: CNBF0160.
* Phosphatidylcholine => Phosphatidate. Phosphatidylcholine + H2O <=> Phosphatidate + Choline (R01310, EC 3.1.4.4). Catalysed by phospholipase D1/2: CNBE1430, CNBD0470.
* Phosphatidate => 1,2-Diacyl-sn-glycerol. Phosphatidate + H2O <=> 1,2-Diacyl-sn-glycerol + Orthophosphate (R02239, EC 3.1.3.4). Catalysed by phosphatidate phosphatase LPIN: CNBD1100; diacylglycerol diphosphate phosphatase / phosphatidate phosphatase: CNBA7490, CNBN2280.
* 1,2-Diacyl-sn-glycerol => Diacylglycerylhomoserine. 1,2-Diacyl-sn-glycerol + S-Adenosyl-L-methionine <=> Diacylglycerylhomoserine + 5'-Methylthioadenosine (R09072). Catalysed by betaine lipid synthase: CNBE1930.
* Diacylglycerylhomoserine => Diacylglyceryl-N,N,N-trimethylhomoserine. Diacylglycerylhomoserine + 3 S-Adenosyl-L-methionine <=> Diacylglyceryl-N,N,N-trimethylhomoserine + 3 S-Adenosyl-L-homocysteine (R09073). Catalysed by betaine lipid synthase: CNBE1930.
* 1,2-Diacyl-sn-glycerol => Phosphatidate. CTP + 1,2-Diacyl-sn-glycerol <=> CDP + Phosphatidate (R09944, EC 2.7.1.174). Catalysed by diacylglycerol kinase (CTP): CNBA8100.
* 1-Acyl-sn-glycero-3-phosphocholine => Phosphatidylcholine. Acyl-CoA + 1-Acyl-sn-glycero-3-phosphocholine <=> CoA + Phosphatidylcholine (R01318, EC 2.3.1.23). Catalysed by lysophospholipid acyltransferase: CNBA3250.
* 1-Acyl-sn-glycero-3-phosphocholine => sn-Glycero-3-phosphocholine. 1-Acyl-sn-glycero-3-phosphocholine + H2O <=> sn-Glycero-3-phosphocholine + Fatty acid (R02746, EC 3.1.1.5). Catalysed by lysophospholipid hydrolase: CNBD2140.
* sn-Glycero-3-phosphocholine => sn-Glycerol 3-phosphate + Choline. sn-Glycero-3-phosphocholine + H2O <=> Choline + sn-Glycerol 3-phosphate (R01030, EC 3.1.4.46). Catalysed by glycerophosphoryl diester phosphodiesterase: CNBH1880.
* sn-Glycerol 3-phosphate <=> Glycerone phosphate. sn-Glycerol 3-phosphate + NAD+ <=> Glycerone phosphate + NADH + H+ (R00842, EC 1.1.1.8). Catalysed by glycerol-3-phosphate dehydrogenase (NAD+): CNBA1070, CNBC4750.
* 1-Acyl-sn-glycerol 3-phosphate => Phosphatidate. Phosphatidate + CoA <=> 1-Acyl-sn-glycerol 3-phosphate + Acyl-CoA (R02241, EC 2.3.1.51). Catalysed by lysophosphatidate acyltransferase: CNBI2930; lysophospholipid acyltransferase: CNBA3250.
* sn-Glycerol 3-phosphate <=> Glycerone phosphate. sn-Glycerol 3-phosphate + FAD <=> Glycerone phosphate + FADH2 (R00848, EC 1.1.5.3). Catalysed by glycerol-3-phosphate dehydrogenase: CNBC2870, CNBC2860.
* sn-Glycerol 3-phosphate => 1-Acyl-sn-glycerol 3-phosphate. sn-Glycerol 3-phosphate + Acyl-CoA <=> 1-Acyl-sn-glycerol 3-phosphate + CoA (R00851, EC 2.3.1.15). Catalysed by glycerol-3-phosphate O-acyltransferase / dihydroxyacetone phosphate acyltransferase: CNBC5070, CNBH1890.
* 2-Acyl-sn-glycero-3-phosphocholine => sn-Glycero-3-phosphocholine. 2-Acyl-sn-glycero-3-phosphocholine + H2O <=> sn-Glycero-3-phosphocholine + Fatty acid (R02747, EC 3.1.1.5). Catalysed by lysophospholipase II: CNBF2260; lysophospholipid hydrolase: CNBD2140.
* Phosphatidylethanolamine => Phosphatidate. Phosphatidylethanolamine + H2O <=> Ethanolamine + Phosphatidate (R02051, EC 3.1.4.4). Catalysed by phospholipase D1/2: CNBE1430, CNBD0470.
* 1-Acyl-sn-glycero-3-phosphoethanolamine => sn-Glycero-3-phosphoethanolamine. 1-Acyl-sn-glycero-3-phosphoethanolamine + H2O <=> Fatty acid + sn-Glycero-3-phosphoethanolamine (R03416, EC 3.1.1.5). Catalysed by lysophospholipid hydrolase: CNBD2140.
* sn-Glycero-3-phosphoethanolamine => Ethanolamine + sn-Glycerol 3-phosphate. sn-Glycero-3-phosphoethanolamine + H2O <=> Ethanolamine + sn-Glycerol 3-phosphate (R01470, EC 3.1.4.46). Catalysed by glycerophosphoryl diester phosphodiesterase: CNBH1880.
* 1-Acyl-sn-glycero-3-phosphoethanolamine => Phosphatidylethanolamine. Phosphatidylethanolamine + CoA <=> 1-Acyl-sn-glycero-3-phosphoethanolamine + Acyl-CoA (R04480, EC 2.3.1.23). Catalysed by lysophospholipid acyltransferase: CNBA3250.
* 2-Acyl-sn-glycero-3-phosphoethanolamine => sn-Glycero-3-phosphoethanolamine. 2-Acyl-sn-glycero-3-phosphoethanolamine + H2O <=> Fatty acid + sn-Glycero-3-phosphoethanolamine (R03417, EC 3.1.1.5). Catalysed by lysophospholipase II: CNBF2260; lysophospholipid hydrolase: CNBD2140.
* CDP-diacylglycerol => Phosphatidylglycerophosphate. CDP-diacylglycerol + sn-Glycerol 3-phosphate <=> CMP + Phosphatidylglycerophosphate (R01801, EC 2.7.8.5). Catalysed by CDP-diacylglycerol---glycerol-3-phosphate 3-phosphatidyltransferase: CNBC2570.
* Phosphatidylglycerophosphate => Phosphatidylglycerol. Phosphatidylglycerophosphate + H2O <=> Phosphatidylglycerol + Orthophosphate (R02029, EC 3.1.3.27). Catalysed by phosphatidylglycerophosphatase: CNBC2250.
* Phosphatidylglycerol => 1,2-Diacyl-sn-glycerol + 1,2-Diacyl-sn-glycerol. Phosphatidylglycerol + H2O <=> 1,2-Diacyl-sn-glycerol + sn-Glycerol 3-phosphate (R02027, EC 3.1.4.-). Catalysed by phosphatidylglycerol phospholipase C: CNBF0810.
* CDP-diacylglycerol + Phosphatidylglycerol => Cardiolipin. Phosphatidylglycerol + CDP-diacylglycerol <=> Cardiolipin + CMP (R02030, EC 2.7.8.41). Catalysed by cardiolipin synthase (CMP-forming): CNBM1120.
* Cardiolipin => Monolysocardiolipin. Cardiolipin + H2O <=> Monolysocardiolipin + Fatty acid (R09038, EC 3.1.1.-). Catalysed by cardiolipin-specific phospholipase: CNBE0500.
* Monolysocardiolipin => Cardiolipin. Acyl-CoA + Monolysocardiolipin <=> CoA + Cardiolipin (R09037, EC 2.3.1.-). Catalysed by monolysocardiolipin acyltransferase: CNBB2570.
* CDP-diacylglycerol => 1-Phosphatidyl-D-myo-inositol. CDP-diacylglycerol + myo-Inositol <=> CMP + 1-Phosphatidyl-D-myo-inositol (R01802, EC 2.7.8.11). Catalysed by CDP-diacylglycerol--inositol 3-phosphatidyltransferase: CNBL0490.
* 1-Acylglycerophosphoinositol => 1-Phosphatidyl-D-myo-inositol. Acyl-CoA + 1-Acylglycerophosphoinositol <=> CoA + 1-Phosphatidyl-D-myo-inositol (R09034, EC 2.3.1.-). Catalysed by lysophospholipid acyltransferase: CNBA3250.
* 1-Acyl-sn-glycero-3-phosphoserine => Phosphatidylserine. Acyl-CoA + 1-Acyl-sn-glycero-3-phosphoserine <=> CoA + Phosphatidylserine (R09035, EC 2.3.1.-). Catalysed by lysophospholipid acyltransferase: CNBA3250.
* 1-Acyl-sn-glycero-3-phosphoglycerol => Phosphatidylglycerol. Acyl-CoA + 1-Acyl-sn-glycero-3-phosphoglycerol <=> CoA + Phosphatidylglycerol (R09036, EC 2.3.1.-). Catalysed by lysophospholipid acyltransferase: CNBA3250.

[Other genes on the map]
* CNBM0810: hypothetical protein [K13333; EC 3.1.1.5]

The pathway described above: Glycerophospholipid metabolism - Cryptococcus deneoformans B-3501A
KEGG pathway cnb00564
Class: Metabolism > Lipid metabolism

[Modules complete in this genome]
* Phosphatidylcholine (PC) biosynthesis, PE => PC (M00091)
* Phosphatidylethanolamine (PE) biosynthesis, PA => PS => PE (M00093)
